One subsystem of Achromobacter xylosoxidans GCA_034424925.1 (cristalzucsd/Achromobacter_xylosoxidans), a genome-scale metabolic model of Achromobacter xylosoxidans: 259 reactions and 215 genes (part 1 of 2).
The model file names no subsystems; reactions are grouped by the subsystem or pathway that their identifiers have in BiGG, VMH, KEGG or MetaCyc, so a group may be only a fragment of its pathway.

reaction | equation | compartment | EC | gene rule | PMID
Sucrose transport via PEP:Pyr  (periplasm) | Phosphoenolpyruvate [cytoplasm] + Sucrose [periplasm] -> Pyruvate [cytoplasm] + Sucrose 6-phosphate [cytoplasm] | several | - | G_MDZ5613802__46__1 [MDZ5613802.1] | -
Pyruvate reversible transport via proton symport (periplasm) | Pyruvate [periplasm] + H+ [periplasm] <-> H+ [cytoplasm] + Pyruvate [cytoplasm] | several | - | - | -
Taurine transport via ABC system (periplasm) | ATP [cytoplasm] + H2O [cytoplasm] + Taurine [periplasm] -> H+ [cytoplasm] + ADP [cytoplasm] + Phosphate [cytoplasm] + Taurine [cytoplasm] | several | 3.6.3.36 | G_MDZ5618781__46__1 [MDZ5618781.1] or G_MDZ5618783__46__1 [MDZ5618783.1] or G_MDZ5615151__46__1 [MDZ5615151.1] or G_MDZ5613929__46__1 [MDZ5613929.1] or G_MDZ5613928__46__1 [MDZ5613928.1] | -
2-oxoglutarate reversible transport via symport (periplasm) | H+ [periplasm] + 2-Oxoglutarate [periplasm] <-> 2-Oxoglutarate [cytoplasm] + H+ [cytoplasm] | several | - | G_MDZ5614955__46__1 [MDZ5614955.1] or G_MDZ5614955__46__1 [MDZ5614955.1] or G_MDZ5616452__46__1 [MDZ5616452.1] | -
Trehalose transport via PEP:Pyr PTS (periplasm) | Phosphoenolpyruvate [cytoplasm] + Trehalose [periplasm] -> Alpha,alpha'-Trehalose 6-phosphate [cytoplasm] + Pyruvate [cytoplasm] | several | 2.7.1.69 | G_MDZ5614374__46__1 [MDZ5614374.1] | -
L-valine transport via ABC system (periplasm) | L-Valine [periplasm] + ATP [cytoplasm] + H2O [cytoplasm] -> H+ [cytoplasm] + ADP [cytoplasm] + Phosphate [cytoplasm] + L-Valine [cytoplasm] | several | - | (G_MDZ5616823__46__1 [MDZ5616823.1] or G_MDZ5614200__46__1 [MDZ5614200.1] or G_MDZ5614200__46__1 [MDZ5614200.1] or G_MDZ5614282__46__1 [MDZ5614282.1] or G_MDZ5614876__46__1 [MDZ5614876.1] or G_MDZ5616191__46__1 [MDZ5616191.1] or G_MDZ5616226__46__1 [MDZ5616226.1]) and (G_MDZ5614201__46__1 [MDZ5614201.1] or G_MDZ5614283__46__1 [MDZ5614283.1] or G_MDZ5614877__46__1 [MDZ5614877.1] or G_MDZ5618651__46__1 [MDZ5618651.1] or G_MDZ5616190__46__1 [MDZ5616190.1] or G_MDZ5616225__46__1 [MDZ5616225.1]) and (G_MDZ5614202__46__1 [MDZ5614202.1] or G_MDZ5614878__46__1 [MDZ5614878.1] or G_MDZ5616189__46__1 [MDZ5616189.1]) and (G_MDZ5614203__46__1 [MDZ5614203.1] or G_MDZ5614879__46__1 [MDZ5614879.1] or G_MDZ5616188__46__1 [MDZ5616188.1]) and (G_MDZ5614204__46__1 [MDZ5614204.1] or G_MDZ5614216__46__1 [MDZ5614216.1]) | -
Acetoacetate transport via proton symport  (periplasm) | H+ [periplasm] + Acetoacetate [periplasm] <-> H+ [cytoplasm] + Acetoacetate [cytoplasm] | several | - | G_MDZ5616208__46__1 [MDZ5616208.1] | -
N-acetyl-D-mannosamine transport via PTS  (periplasm) | Phosphoenolpyruvate [cytoplasm] + N-Acetyl-D-mannosamine [periplasm] -> N-Acetyl-D-mannosamine 6-phosphate [cytoplasm] + Pyruvate [cytoplasm] | several | - | - | -
Na+/Acetate symport (periplasm) | Sodium [periplasm] + Acetate [periplasm] -> Acetate [cytoplasm] + Sodium [cytoplasm] | several | - | G_MDZ5615270__46__1 [MDZ5615270.1] | -
Acetate reversible transport via proton symport (periplasm) | H+ [periplasm] + Acetate [periplasm] <-> Acetate [cytoplasm] + H+ [cytoplasm] | several | - | G_MDZ5613385__46__1 [MDZ5613385.1] | -
Adenine transport via proton symport (reversible) (periplasm) | H+ [periplasm] + Adenine [periplasm] <-> H+ [cytoplasm] + Adenine [cytoplasm] | several | - | G_MDZ5618296__46__1 [MDZ5618296.1] or G_MDZ5614324__46__1 [MDZ5614324.1] or G_MDZ5614324__46__1 [MDZ5614324.1] | -
CO2 transporter via diffusion (periplasm) | CO2 [periplasm] <-> CO2 [cytoplasm] | several | - | none (spontaneous) | -
L-alanine transport via ABC system (periplasm) | ATP [cytoplasm] + H2O [cytoplasm] + L-Alanine [periplasm] -> H+ [cytoplasm] + ADP [cytoplasm] + Phosphate [cytoplasm] + L-Alanine [cytoplasm] | several | - | (G_MDZ5616823__46__1 [MDZ5616823.1] or G_MDZ5614200__46__1 [MDZ5614200.1] or G_MDZ5614200__46__1 [MDZ5614200.1] or G_MDZ5614282__46__1 [MDZ5614282.1] or G_MDZ5614876__46__1 [MDZ5614876.1] or G_MDZ5616191__46__1 [MDZ5616191.1] or G_MDZ5616226__46__1 [MDZ5616226.1]) and (G_MDZ5614201__46__1 [MDZ5614201.1] or G_MDZ5614283__46__1 [MDZ5614283.1] or G_MDZ5614877__46__1 [MDZ5614877.1] or G_MDZ5618651__46__1 [MDZ5618651.1] or G_MDZ5616190__46__1 [MDZ5616190.1] or G_MDZ5616225__46__1 [MDZ5616225.1]) and (G_MDZ5614202__46__1 [MDZ5614202.1] or G_MDZ5614878__46__1 [MDZ5614878.1] or G_MDZ5616189__46__1 [MDZ5616189.1]) and (G_MDZ5614203__46__1 [MDZ5614203.1] or G_MDZ5614879__46__1 [MDZ5614879.1] or G_MDZ5616188__46__1 [MDZ5616188.1]) and (G_MDZ5614204__46__1 [MDZ5614204.1] or G_MDZ5614216__46__1 [MDZ5614216.1]) | -
L-aspartate transport in via proton symport (periplasm) | H+ [periplasm] + L-Aspartate [periplasm] -> H+ [cytoplasm] + L-Aspartate [cytoplasm] | several | - | G_MDZ5618369__46__1 [MDZ5618369.1] | -
L-aspartate uptake via facillitated diffusion | L-Aspartate [periplasm] <-> L-Aspartate [cytoplasm] | several | - | G_MDZ5618652__46__1 [MDZ5618652.1] | -
Guanine transport via diffusion (periplasm) | Guanine [periplasm] <-> Guanine [cytoplasm] | several | - | G_MDZ5614324__46__1 [MDZ5614324.1] | -
Aspartate transport via proton symport (2 H) (periplasm) | 2 H+ [periplasm] + L-Aspartate [periplasm] -> 2 H+ [cytoplasm] + L-Aspartate [cytoplasm] | several | - | G_MDZ5618369__46__1 [MDZ5618369.1] | -
Hypoxanthine transport (periplasm) | Hypoxanthine [periplasm] <-> Hypoxanthine [cytoplasm] | several | - | G_MDZ5614324__46__1 [MDZ5614324.1] | -
Nicotinic acid uptake (periplasm) | Nicotinate [periplasm] -> Nicotinate [cytoplasm] | several | - | - | -
Fumarate transport via proton symport (2 H) (periplasm) | Fumarate [periplasm] + 2 H+ [periplasm] -> 2 H+ [cytoplasm] + Fumarate [cytoplasm] | several | - | G_MDZ5618369__46__1 [MDZ5618369.1] | -
Fumarate transport via diffusion in (periplasm) | Fumarate [periplasm] <-> Fumarate [cytoplasm] | several | - | G_MDZ5618652__46__1 [MDZ5618652.1] | -
Succinate:fumarate antiporter (periplasm) | Fumarate [periplasm] + Succinate [cytoplasm] <-> Succinate [periplasm] + Fumarate [cytoplasm] | several | - | - | -
Succinate transport via proton symport (2 H) (periplasm) | 2 H+ [periplasm] + Succinate [periplasm] -> 2 H+ [cytoplasm] + Succinate [cytoplasm] | several | - | G_MDZ5618369__46__1 [MDZ5618369.1] or G_MDZ5613436__46__1 [MDZ5613436.1] | -
Succinate:malate antiporter (periplasm) | L-Malate [periplasm] + Succinate [cytoplasm] <-> Succinate [periplasm] + L-Malate [cytoplasm] | several | - | - | -
Succinate transport via diffusion in (periplasm) | Succinate [periplasm] <-> Succinate [cytoplasm] | several | - | G_MDZ5618652__46__1 [MDZ5618652.1] | -
Citrate transport via succinate antiport (periplasm) | Citrate [periplasm] + Succinate [cytoplasm] -> Succinate [periplasm] + Citrate [cytoplasm] | several | - | G_MDZ5616379__46__1 [MDZ5616379.1] | -
Tartrate/succinate antiporter (periplasm) | L-tartrate [periplasm] + Succinate [cytoplasm] <-> L-tartrate [cytoplasm] + Succinate [periplasm] | several | - | G_MDZ5616379__46__1 [MDZ5616379.1] | -
Cytosine transport in via proton symport (periplasm) | H+ [periplasm] + Cytosine [periplasm] -> H+ [cytoplasm] + Cytosine [cytoplasm] | several | - | - | -
Acetaldehyde reversible transport (periplasm) | Acetaldehyde [periplasm] <-> Acetaldehyde [cytoplasm] | several | - | none (spontaneous) | -
2-dehydro-3-deoxy-D-gluconate transport via proton symport, reversible (periplasm) | H+ [periplasm] + 2-Dehydro-3-deoxy-D-gluconate [periplasm] <-> 2-Dehydro-3-deoxy-D-gluconate [cytoplasm] + H+ [cytoplasm] | several | - | G_MDZ5618861__46__1 [MDZ5618861.1] | -
Butanesulfonate transport via ABC system (periplasm) | ATP [cytoplasm] + Butanesulfonate [periplasm] + H2O [cytoplasm] -> H+ [cytoplasm] + ADP [cytoplasm] + Phosphate [cytoplasm] + Butanesulfonate [cytoplasm] | several | - | (G_MDZ5619004__46__1 [MDZ5619004.1] and G_MDZ5619009__46__1 [MDZ5619009.1] and G_MDZ5619011__46__1 [MDZ5619011.1]) or (G_MDZ5618781__46__1 [MDZ5618781.1] and G_MDZ5618783__46__1 [MDZ5618783.1] and (G_MDZ5618782__46__1 [MDZ5618782.1] or G_MDZ5618782__46__1 [MDZ5618782.1])) | -
Butyrate transport via proton symport, reversible (periplasm) | H+ [periplasm] + Butyrate (n-C4:0) [periplasm] <-> H+ [cytoplasm] + Butyrate (n-C4:0) [cytoplasm] | several | - | G_MDZ5616208__46__1 [MDZ5616208.1] | -
Phenylacetaldehyde reversible transport via proton symport (periplasm) | H+ [periplasm] + Phenylacetaldehyde [periplasm] <-> H+ [cytoplasm] + Phenylacetaldehyde [cytoplasm] | several | - | - | -
Isethionate transport via ABC system (periplasm) | Isethionic acid [periplasm] + ATP [cytoplasm] + H2O [cytoplasm] -> H+ [cytoplasm] + ADP [cytoplasm] + Phosphate [cytoplasm] + Isethionic acid [cytoplasm] | several | - | (G_MDZ5618781__46__1 [MDZ5618781.1] and G_MDZ5618783__46__1 [MDZ5618783.1] and (G_MDZ5618782__46__1 [MDZ5618782.1] or G_MDZ5618782__46__1 [MDZ5618782.1])) or (G_MDZ5619004__46__1 [MDZ5619004.1] and G_MDZ5619009__46__1 [MDZ5619009.1] and G_MDZ5619011__46__1 [MDZ5619011.1]) or G_MDZ5613929__46__1 [MDZ5613929.1] | -
Na+/myo-inositol symporter (periplasm) | Sodium [periplasm] + Myo-Inositol [periplasm] -> Myo-Inositol [cytoplasm] + Sodium [cytoplasm] | several | - | - | -
Formaldehyde transport via diffusion (periplasm) | Formaldehyde [periplasm] <-> Formaldehyde [cytoplasm] | several | - | none (spontaneous) | -
L-lactate reversible transport via proton symport (periplasm) | H+ [periplasm] + L-Lactate [periplasm] <-> H+ [cytoplasm] + L-Lactate [cytoplasm] | several | - | - | -
Malate transport via proton symport (2 H) (periplasm) | 2 H+ [periplasm] + L-Malate [periplasm] -> 2 H+ [cytoplasm] + L-Malate [cytoplasm] | several | - | G_MDZ5618369__46__1 [MDZ5618369.1] | -
Malate transport via proton symport (3 H) (periplasm) | 3 H+ [periplasm] + L-Malate [periplasm] -> 3 H+ [cytoplasm] + L-Malate [cytoplasm] | several | - | G_MDZ5615180__46__1 [MDZ5615180.1] or G_MDZ5616431__46__1 [MDZ5616431.1] or G_MDZ5615212__46__1 [MDZ5615212.1] or G_MDZ5617629__46__1 [MDZ5617629.1] or G_MDZ5618760__46__1 [MDZ5618760.1] | -
NMN permease (periplasm) | NMN [periplasm] -> NMN [cytoplasm] | several | - | G_MDZ5616012__46__1 [MDZ5616012.1] or G_MDZ5615691__46__1 [MDZ5615691.1] | -
Pantothenate sodium symporter (periplasm) | (R)-Pantothenate [periplasm] + Sodium [periplasm] -> (R)-Pantothenate [cytoplasm] + Sodium [cytoplasm] | several | - | - | -
D-methionine transport via ABC system (periplasm) | ATP [cytoplasm] + H2O [cytoplasm] + D-Methionine [periplasm] -> H+ [cytoplasm] + D-Methionine [cytoplasm] + ADP [cytoplasm] + Phosphate [cytoplasm] | several | - | ((G_MDZ5619013__46__1 [MDZ5619013.1] or G_MDZ5619005__46__1 [MDZ5619005.1] or G_MDZ5618164__46__1 [MDZ5618164.1] or G_MDZ5614184__46__1 [MDZ5614184.1] or G_MDZ5615097__46__1 [MDZ5615097.1] or G_MDZ5616253__46__1 [MDZ5616253.1] or G_MDZ5616375__46__1 [MDZ5616375.1]) and (G_MDZ5619007__46__1 [MDZ5619007.1] or G_MDZ5618162__46__1 [MDZ5618162.1] or G_MDZ5618162__46__1 [MDZ5618162.1])) or G_MDZ5619006__46__1 [MDZ5619006.1] or G_MDZ5618163__46__1 [MDZ5618163.1] or G_MDZ5615095__46__1 [MDZ5615095.1] | -
L-isoleucine transport via ABC system (periplasm) | ATP [cytoplasm] + L-Isoleucine [periplasm] + H2O [cytoplasm] -> H+ [cytoplasm] + ADP [cytoplasm] + Phosphate [cytoplasm] + L-Isoleucine [cytoplasm] | several | - | (G_MDZ5616823__46__1 [MDZ5616823.1] or G_MDZ5614200__46__1 [MDZ5614200.1] or G_MDZ5614200__46__1 [MDZ5614200.1] or G_MDZ5614282__46__1 [MDZ5614282.1] or G_MDZ5614876__46__1 [MDZ5614876.1] or G_MDZ5616191__46__1 [MDZ5616191.1] or G_MDZ5616226__46__1 [MDZ5616226.1]) and (G_MDZ5614201__46__1 [MDZ5614201.1] or G_MDZ5614283__46__1 [MDZ5614283.1] or G_MDZ5614877__46__1 [MDZ5614877.1] or G_MDZ5618651__46__1 [MDZ5618651.1] or G_MDZ5616190__46__1 [MDZ5616190.1] or G_MDZ5616225__46__1 [MDZ5616225.1]) and (G_MDZ5614202__46__1 [MDZ5614202.1] or G_MDZ5614878__46__1 [MDZ5614878.1] or G_MDZ5616189__46__1 [MDZ5616189.1]) and (G_MDZ5614203__46__1 [MDZ5614203.1] or G_MDZ5614879__46__1 [MDZ5614879.1] or G_MDZ5616188__46__1 [MDZ5616188.1]) and (G_MDZ5614204__46__1 [MDZ5614204.1] or G_MDZ5614216__46__1 [MDZ5614216.1]) | -
L-proline transport via ABC system (periplasm) | ATP [cytoplasm] + L-Proline [periplasm] + H2O [cytoplasm] -> H+ [cytoplasm] + ADP [cytoplasm] + Phosphate [cytoplasm] + L-Proline [cytoplasm] | several | - | G_MDZ5618642__46__1 [MDZ5618642.1] and G_MDZ5618643__46__1 [MDZ5618643.1] | -
Putrescine transport via ABC system (periplasm) | Putrescine [periplasm] + ATP [cytoplasm] + H2O [cytoplasm] -> H+ [cytoplasm] + ADP [cytoplasm] + Phosphate [cytoplasm] + Putrescine [cytoplasm] | several | 3.6.3.31 | (G_MDZ5616643__46__1 [MDZ5616643.1] and G_MDZ5616642__46__1 [MDZ5616642.1] and G_MDZ5616644__46__1 [MDZ5616644.1] and G_MDZ5616641__46__1 [MDZ5616641.1]) or (G_MDZ5618933__46__1 [MDZ5618933.1] and (G_MDZ5618932__46__1 [MDZ5618932.1] or G_MDZ5614299__46__1 [MDZ5614299.1]) and G_MDZ5618930__46__1 [MDZ5618930.1] and G_MDZ5618931__46__1 [MDZ5618931.1]) | -
Putrescine/ornithine antiporter (periplasm) | Putrescine [periplasm] + Ornithine [cytoplasm] <-> Ornithine [periplasm] + Putrescine [cytoplasm] | several | - | G_MDZ5618510__46__1 [MDZ5618510.1] | -
Ornithine transport via ABC system (periplasm) | ATP [cytoplasm] + Ornithine [periplasm] + H2O [cytoplasm] -> H+ [cytoplasm] + ADP [cytoplasm] + Phosphate [cytoplasm] + Ornithine [cytoplasm] | several | 3.6.3.21 | G_MDZ5614860__46__1 [MDZ5614860.1] and G_MDZ5613613__46__1 [MDZ5613613.1] and G_MDZ5613612__46__1 [MDZ5613612.1] | -
L-carnitine transport via ABC system (periplasm) | ATP [cytoplasm] + L-Carnitine [periplasm] + H2O [cytoplasm] -> H+ [cytoplasm] + ADP [cytoplasm] + Phosphate [cytoplasm] + L-Carnitine [cytoplasm] | several | - | G_MDZ5618642__46__1 [MDZ5618642.1] and G_MDZ5618643__46__1 [MDZ5618643.1] | -
Crotonobetaine transport via ABC system (periplasm) | Crotonobetaine [periplasm] + ATP [cytoplasm] + H2O [cytoplasm] -> H+ [cytoplasm] + Crotonobetaine [cytoplasm] + ADP [cytoplasm] + Phosphate [cytoplasm] | several | - | (G_MDZ5618644__46__1 [MDZ5618644.1] or G_MDZ5615452__46__1 [MDZ5615452.1]) and G_MDZ5618642__46__1 [MDZ5618642.1] | -
S-methylmethionine permease (periplasm) | H+ [periplasm] + S-Methyl-L-methionine [periplasm] -> H+ [cytoplasm] + S-Methyl-L-methionine [cytoplasm] | several | - | G_MDZ5614255__46__1 [MDZ5614255.1] | -
Glycolate transport via sodium symport (periplasm) | Sodium [periplasm] + Glycolate [periplasm] -> Glycolate [cytoplasm] + Sodium [cytoplasm] | several | - | G_MDZ5615270__46__1 [MDZ5615270.1] | -
Glycolate transport via proton symport, reversible (periplasm) | H+ [periplasm] + Glycolate [periplasm] <-> H+ [cytoplasm] + Glycolate [cytoplasm] | several | - | - | -
Glycerol transport via channel (periplasm) | Glycerol [cytoplasm] <-> Glycerol [periplasm] | several | - | - | -
H2O transport via diffusion (periplasm) | H2O [periplasm] <-> H2O [cytoplasm] | several | - | G_MDZ5614818__46__1 [MDZ5614818.1] | -
L-glutamate transport via proton symport, reversible (periplasm) | H+ [periplasm] + L-Glutamate [periplasm] <-> H+ [cytoplasm] + L-Glutamate [cytoplasm] | several | - | G_MDZ5618369__46__1 [MDZ5618369.1] | -
4-aminobutyrate/glutamate antiport (periplasm) | 4-Aminobutanoate [cytoplasm] + L-Glutamate [periplasm] <-> 4-Aminobutanoate [periplasm] + L-Glutamate [cytoplasm] | several | - | G_MDZ5613607__46__1 [MDZ5613607.1] | -
4-aminobutyrate transport in via proton symport (periplasm) | H+ [periplasm] + 4-Aminobutanoate [periplasm] -> H+ [cytoplasm] + 4-Aminobutanoate [cytoplasm] | several | - | G_MDZ5617156__46__1 [MDZ5617156.1] | -
Na+/glutamate symport (periplasm) | Sodium [periplasm] + L-Glutamate [periplasm] -> L-Glutamate [cytoplasm] + Sodium [cytoplasm] | several | - | G_MDZ5617391__46__1 [MDZ5617391.1] | -
Glyceraldehyde facilitated diffusion (periplasm) | D-Glyceraldehyde [periplasm] <-> D-Glyceraldehyde [cytoplasm] | several | - | G_MDZ5614818__46__1 [MDZ5614818.1] | -
D-galacturonate transport via proton symport, reversible (periplasm) | H+ [periplasm] + D-Galacturonate [periplasm] <-> H+ [cytoplasm] + D-Galacturonate [cytoplasm] | several | - | G_MDZ5618306__46__1 [MDZ5618306.1] or G_MDZ5613186__46__1 [MDZ5613186.1] | -
Urea transport via facilitate diffusion (periplasm) | Urea [periplasm] <-> Urea [cytoplasm] | several | - | G_MDZ5618789__46__1 [MDZ5618789.1] | -
Xanthine transport in via proton symport (periplasm) | H+ [periplasm] + Xanthine [periplasm] -> H+ [cytoplasm] + Xanthine [cytoplasm] | several | - | G_MDZ5618296__46__1 [MDZ5618296.1] | -
D-glucuronate transport via proton symport, reversible (periplasm) | H+ [periplasm] + D-Glucuronate [periplasm] <-> H+ [cytoplasm] + D-Glucuronate [cytoplasm] | several | - | G_MDZ5618861__46__1 [MDZ5618861.1] | -
Guanine transport in via proton symport (periplasm) | H+ [periplasm] + Guanine [periplasm] -> H+ [cytoplasm] + Guanine [cytoplasm] | several | - | G_MDZ5618296__46__1 [MDZ5618296.1] | -
H2s transport (periplasm) | Hydrogen sulfide [cytoplasm] -> Hydrogen sulfide [periplasm] | several | - | none (spontaneous) | -
L-homoserineserine efflux via proton symport | H+ [periplasm] + L-Homoserine [cytoplasm] -> H+ [cytoplasm] + L-Homoserine [periplasm] | several | - | G_MDZ5616264__46__1 [MDZ5616264.1] or G_MDZ5616261__46__1 [MDZ5616261.1] or G_MDZ5616990__46__1 [MDZ5616990.1] or G_MDZ5617025__46__1 [MDZ5617025.1] or G_MDZ5617053__46__1 [MDZ5617053.1] or G_MDZ5617410__46__1 [MDZ5617410.1] or G_MDZ5616019__46__1 [MDZ5616019.1] or G_MDZ5615130__46__1 [MDZ5615130.1] or G_MDZ5617865__46__1 [MDZ5617865.1] or G_MDZ5616261__46__1 [MDZ5616261.1] or G_MDZ5616323__46__1 [MDZ5616323.1] or G_MDZ5616323__46__1 [MDZ5616323.1] | -
O-Acetyl-L-serine export via facilitated transport | O-Acetyl-L-serine [cytoplasm] -> O-Acetyl-L-serine [periplasm] | several | - | G_MDZ5617410__46__1 [MDZ5617410.1] or G_MDZ5616915__46__1 [MDZ5616915.1] | -
Phosphatidylglycerol transport via ABC system (n-C16:1, periplasm) | Phosphatidylglycerol (dihexadec-9-enoyl, n-C16:1) [cytoplasm] + ATP [cytoplasm] + H2O [cytoplasm] -> H+ [cytoplasm] + ADP [cytoplasm] + Phosphate [cytoplasm] + Phosphatidylglycerol (dihexadec-9-enoyl, n-C16:1) [periplasm] | several | - | G_MDZ5616615__46__1 [MDZ5616615.1] | -
Phosphatidylglycerophosphate transport via ABC system (n-C12:0, periplasm) | ATP [cytoplasm] + H2O [cytoplasm] + Phosphatidylglycerophosphate (didodecanoyl, n-C12:0) [cytoplasm] -> H+ [cytoplasm] + ADP [cytoplasm] + Phosphate [cytoplasm] + Phosphatidylglycerophosphate (didodecanoyl, n-C12:0) [periplasm] | several | - | G_MDZ5616615__46__1 [MDZ5616615.1] | -
Phosphatidylglycerophosphate transport via ABC system (n-C16:1, periplasm) | ATP [cytoplasm] + Phosphatidylglycerophosphate (dihexadec-9-enoyl, n-C16:1) [cytoplasm] + H2O [cytoplasm] -> H+ [cytoplasm] + ADP [cytoplasm] + Phosphate [cytoplasm] + Phosphatidylglycerophosphate (dihexadec-9-enoyl, n-C16:1) [periplasm] | several | - | G_MDZ5616615__46__1 [MDZ5616615.1] | -
Phosphatidylglycerophosphate transport via ABC system (n-C18:1, periplasm) | ATP [cytoplasm] + H2O [cytoplasm] + Phosphatidylglycerophosphate (dioctadec-11-enoyl, n-C18:1) [cytoplasm] -> H+ [cytoplasm] + ADP [cytoplasm] + Phosphate [cytoplasm] + Phosphatidylglycerophosphate (dioctadec-11-enoyl, n-C18:1) [periplasm] | several | - | G_MDZ5616615__46__1 [MDZ5616615.1] | -
Phosphatidate transport via ABC system (n-C12:0, periplasm) | ATP [cytoplasm] + H2O [cytoplasm] + 1,2-didodecanoyl-sn-glycerol 3-phosphate [cytoplasm] -> H+ [cytoplasm] + ADP [cytoplasm] + Phosphate [cytoplasm] + 1,2-didodecanoyl-sn-glycerol 3-phosphate [periplasm] | several | - | G_MDZ5616615__46__1 [MDZ5616615.1] | -
Phosphatidate transport via ABC system (n-C16:0, periplasm) | 1,2-dihexadecanoyl-sn-glycerol 3-phosphate [cytoplasm] + ATP [cytoplasm] + H2O [cytoplasm] -> H+ [cytoplasm] + ADP [cytoplasm] + Phosphate [cytoplasm] + 1,2-dihexadecanoyl-sn-glycerol 3-phosphate [periplasm] | several | - | G_MDZ5616615__46__1 [MDZ5616615.1] | -
Hexanoate transport via proton symport, reversible (periplasm) | H+ [periplasm] + Hexanoate (n-C6:0) [periplasm] <-> H+ [cytoplasm] + Hexanoate (n-C6:0) [cytoplasm] | several | - | G_MDZ5616208__46__1 [MDZ5616208.1] | -
Sn-glycerol-3-phosphoethanolamine transport via ABC system (periplasm) | Sn-Glycero-3-phosphoethanolamine [periplasm] + ATP [cytoplasm] + H2O [cytoplasm] -> H+ [cytoplasm] + ADP [cytoplasm] + Phosphate [cytoplasm] + Sn-Glycero-3-phosphoethanolamine [cytoplasm] | several | - | (G_MDZ5617038__46__1 [MDZ5617038.1] or G_MDZ5614208__46__1 [MDZ5614208.1]) and (G_MDZ5617039__46__1 [MDZ5617039.1] or G_MDZ5614211__46__1 [MDZ5614211.1]) and G_MDZ5614210__46__1 [MDZ5614210.1] and G_MDZ5614209__46__1 [MDZ5614209.1] | -
Sn-glycerol-3-phosphocholine transport via ABC system (periplasm) | ATP [cytoplasm] + Sn-Glycero-3-phosphocholine [periplasm] + H2O [cytoplasm] -> H+ [cytoplasm] + Sn-Glycero-3-phosphocholine [cytoplasm] + ADP [cytoplasm] + Phosphate [cytoplasm] | several | - | (G_MDZ5617038__46__1 [MDZ5617038.1] or G_MDZ5614208__46__1 [MDZ5614208.1]) and (G_MDZ5617039__46__1 [MDZ5617039.1] or G_MDZ5614211__46__1 [MDZ5614211.1]) and G_MDZ5614210__46__1 [MDZ5614210.1] and G_MDZ5614209__46__1 [MDZ5614209.1] | -
Phosphatidate transport via ABC system (n-C18:1, periplasm) | 1,2-dioctadec-11-enoyl-sn-glycerol 3-phosphate [cytoplasm] + ATP [cytoplasm] + H2O [cytoplasm] -> H+ [cytoplasm] + ADP [cytoplasm] + Phosphate [cytoplasm] + 1,2-dioctadec-11-enoyl-sn-glycerol 3-phosphate [periplasm] | several | - | G_MDZ5616615__46__1 [MDZ5616615.1] | -
Phosphatidylglycerol transport via ABC system (n-C16:0, periplasm) | ATP [cytoplasm] + Phosphatidylglycerol (dihexadecanoyl, n-C16:0) [cytoplasm] + H2O [cytoplasm] -> H+ [cytoplasm] + ADP [cytoplasm] + Phosphate [cytoplasm] + Phosphatidylglycerol (dihexadecanoyl, n-C16:0) [periplasm] | several | - | G_MDZ5616615__46__1 [MDZ5616615.1] | -
Phosphatidylglycerophosphate transport via ABC system (n-C14:0, periplasm) | ATP [cytoplasm] + Phosphatidylglycerophosphate (ditetradecanoyl, n-C14:0) [cytoplasm] + H2O [cytoplasm] -> H+ [cytoplasm] + ADP [cytoplasm] + Phosphate [cytoplasm] + Phosphatidylglycerophosphate (ditetradecanoyl, n-C14:0) [periplasm] | several | - | G_MDZ5616615__46__1 [MDZ5616615.1] | -
Hydrogen transport diffusion (periplasm) | Hydrogen [periplasm] <-> Hydrogen [cytoplasm] | several | - | none (spontaneous) | -
KDO(2)-lipid IV A transport via ABC system (periplasm) | ATP [cytoplasm] + H2O [cytoplasm] + KDO(2)-lipid IV(A) [cytoplasm] -> H+ [cytoplasm] + ADP [cytoplasm] + Phosphate [cytoplasm] + KDO(2)-lipid IV(A) [periplasm] | several | - | G_MDZ5616615__46__1 [MDZ5616615.1] | -
Phosphatidylethanolamine transport via ABC system (n-C14:1, periplasm) | ATP [cytoplasm] + Phosphatidylethanolamine (ditetradec-7-enoyl, n-C14:1) [cytoplasm] + H2O [cytoplasm] -> H+ [cytoplasm] + ADP [cytoplasm] + Phosphate [cytoplasm] + Phosphatidylethanolamine (ditetradec-7-enoyl, n-C14:1) [periplasm] | several | - | G_MDZ5616615__46__1 [MDZ5616615.1] | -
Phosphatidylethanolamine transport via ABC system (n-C16:0, periplasm) | ATP [cytoplasm] + Phosphatidylethanolamine (dihexadecanoyl, n-C16:0) [cytoplasm] + H2O [cytoplasm] -> H+ [cytoplasm] + ADP [cytoplasm] + Phosphate [cytoplasm] + Phosphatidylethanolamine (dihexadecanoyl, n-C16:0) [periplasm] | several | - | G_MDZ5616615__46__1 [MDZ5616615.1] | -
Phosphatidylethanolamine transport via ABC system (n-C16:1, periplasm) | ATP [cytoplasm] + H2O [cytoplasm] + Phosphatidylethanolamine (dihexadec-9enoyl, n-C16:1) [cytoplasm] -> H+ [cytoplasm] + ADP [cytoplasm] + Phosphate [cytoplasm] + Phosphatidylethanolamine (dihexadec-9enoyl, n-C16:1) [periplasm] | several | - | G_MDZ5616615__46__1 [MDZ5616615.1] | -
Phosphatidylglycerol transport via ABC system (n-C14:0, periplasm) | ATP [cytoplasm] + H2O [cytoplasm] + Phosphatidylglycerol (ditetradecanoyl, n-C14:0) [cytoplasm] -> H+ [cytoplasm] + ADP [cytoplasm] + Phosphate [cytoplasm] + Phosphatidylglycerol (ditetradecanoyl, n-C14:0) [periplasm] | several | - | G_MDZ5616615__46__1 [MDZ5616615.1] | -
Phosphatidylglycerol transport via ABC system (n-C14:1, periplasm) | ATP [cytoplasm] + H2O [cytoplasm] + Phosphatidylglycerol (ditetradec-7-enoyl, n-C14:1) [cytoplasm] -> H+ [cytoplasm] + Phosphatidylglycerol (ditetradec-7-enoyl, n-C14:1) [periplasm] + ADP [cytoplasm] + Phosphate [cytoplasm] | several | - | G_MDZ5616615__46__1 [MDZ5616615.1] | -
Phosphatidylglycerol transport via ABC system (n-C18:0, periplasm) | ATP [cytoplasm] + Phosphatidylglycerol (dioctadecanoyl, n-C18:0) [cytoplasm] + H2O [cytoplasm] -> H+ [cytoplasm] + ADP [cytoplasm] + Phosphate [cytoplasm] + Phosphatidylglycerol (dioctadecanoyl, n-C18:0) [periplasm] | several | - | G_MDZ5616615__46__1 [MDZ5616615.1] | -
Phosphatidylglycerol transport via ABC system (n-C18:1, periplasm) | ATP [cytoplasm] + H2O [cytoplasm] + Phosphatidylglycerol (dioctadec-11-enoyl, n-C18:1) [cytoplasm] -> H+ [cytoplasm] + ADP [cytoplasm] + Phosphate [cytoplasm] + Phosphatidylglycerol (dioctadec-11-enoyl, n-C18:1) [periplasm] | several | - | G_MDZ5616615__46__1 [MDZ5616615.1] | -
Phosphatidylglycerophosphate transport via ABC system (n-C14:1, periplasm) | Phosphatidylglycerophosphate (ditetradec-7-enoyl, n-C14:1) [cytoplasm] + ATP [cytoplasm] + H2O [cytoplasm] -> H+ [cytoplasm] + ADP [cytoplasm] + Phosphate [cytoplasm] + Phosphatidylglycerophosphate (ditetradec-7-enoyl, n-C14:1) [periplasm] | several | - | G_MDZ5616615__46__1 [MDZ5616615.1] | -
Phosphatidylglycerophosphate transport via ABC system (n-C16:0, periplasm) | ATP [cytoplasm] + Phosphatidylglycerophosphate (dihexadecanoyl, n-C16:0) [cytoplasm] + H2O [cytoplasm] -> H+ [cytoplasm] + Phosphatidylglycerophosphate (dihexadecanoyl, n-C16:0) [periplasm] + ADP [cytoplasm] + Phosphate [cytoplasm] | several | - | G_MDZ5616615__46__1 [MDZ5616615.1] | -
Phosphatidylglycerophosphate transport via ABC system (n-C18:0, periplasm) | ATP [cytoplasm] + H2O [cytoplasm] + Phosphatidylglycerophosphate (dioctadecanoyl, n-C18:0) [cytoplasm] -> H+ [cytoplasm] + ADP [cytoplasm] + Phosphate [cytoplasm] + Phosphatidylglycerophosphate (dioctadecanoyl, n-C18:0) [periplasm] | several | - | G_MDZ5613232__46__1 [MDZ5613232.1] | -
Phosphatidate transport via ABC system (n-C14:0, periplasm) | 1,2-ditetradecanoyl-sn-glycerol 3-phosphate [cytoplasm] + ATP [cytoplasm] + H2O [cytoplasm] -> H+ [cytoplasm] + ADP [cytoplasm] + Phosphate [cytoplasm] + 1,2-ditetradecanoyl-sn-glycerol 3-phosphate [periplasm] | several | - | G_MDZ5616615__46__1 [MDZ5616615.1] | -
Phosphatidylglycerol transport via ABC system (n-C12:0, periplasm) | Phosphatidylglycerol (didodecanoyl, n-C12:0) [cytoplasm] + ATP [cytoplasm] + H2O [cytoplasm] -> H+ [cytoplasm] + ADP [cytoplasm] + Phosphate [cytoplasm] + Phosphatidylglycerol (didodecanoyl, n-C12:0) [periplasm] | several | - | G_MDZ5616615__46__1 [MDZ5616615.1] | -
Phosphatidylethanolamine transport via ABC system (n-C14:0, periplasm) | ATP [cytoplasm] + H2O [cytoplasm] + Phosphatidylethanolamine (ditetradecanoyl, n-C14:0) [cytoplasm] -> H+ [cytoplasm] + Phosphatidylethanolamine (ditetradecanoyl, n-C14:0) [periplasm] + ADP [cytoplasm] + Phosphate [cytoplasm] | several | - | G_MDZ5616615__46__1 [MDZ5616615.1] | -
Phosphatidate transport via ABC system (n-C14:1, periplasm) | 1,2-ditetradec-7-enoyl-sn-glycerol 3-phosphate [cytoplasm] + ATP [cytoplasm] + H2O [cytoplasm] -> H+ [cytoplasm] + ADP [cytoplasm] + Phosphate [cytoplasm] + 1,2-ditetradec-7-enoyl-sn-glycerol 3-phosphate [periplasm] | several | - | G_MDZ5616615__46__1 [MDZ5616615.1] | -
Phosphatidate transport via ABC system (n-C16:1, periplasm) | ATP [cytoplasm] + 1,2-dihexadec-9-enoyl-sn-glycerol 3-phosphate [cytoplasm] + H2O [cytoplasm] -> H+ [cytoplasm] + ADP [cytoplasm] + Phosphate [cytoplasm] + 1,2-dihexadec-9-enoyl-sn-glycerol 3-phosphate [periplasm] | several | - | G_MDZ5616615__46__1 [MDZ5616615.1] | -
Phosphatidate transport via ABC system (n-C18:0, periplasm) | ATP [cytoplasm] + H2O [cytoplasm] + 1,2-dioctadecanoyl-sn-glycerol 3-phosphate [cytoplasm] -> H+ [cytoplasm] + ADP [cytoplasm] + Phosphate [cytoplasm] + 1,2-dioctadecanoyl-sn-glycerol 3-phosphate [periplasm] | several | - | G_MDZ5616615__46__1 [MDZ5616615.1] | -
Phosphatidylethanolamine transport via ABC system (n-C12:0, periplasm) | ATP [cytoplasm] + Phosphatidylethanolamine (didodecanoyl, n-C12:0) [cytoplasm] + H2O [cytoplasm] -> H+ [cytoplasm] + Phosphatidylethanolamine (didodecanoyl, n-C12:0) [periplasm] + ADP [cytoplasm] + Phosphate [cytoplasm] | several | - | G_MDZ5616615__46__1 [MDZ5616615.1] | -
Phosphatidylethanolamine transport via ABC system (n-C18:0, periplasm) | ATP [cytoplasm] + H2O [cytoplasm] + Phosphatidylethanolamine (dioctadecanoyl, n-C18:0) [cytoplasm] -> H+ [cytoplasm] + ADP [cytoplasm] + Phosphate [cytoplasm] + Phosphatidylethanolamine (dioctadecanoyl, n-C18:0) [periplasm] | several | - | G_MDZ5616615__46__1 [MDZ5616615.1] | -
Phosphatidylethanolamine transport via ABC system (n-C18:1, periplasm) | ATP [cytoplasm] + Phosphatidylethanolamine (dioctadec-11-enoyl, n-C18:1) [cytoplasm] + H2O [cytoplasm] -> H+ [cytoplasm] + ADP [cytoplasm] + Phosphate [cytoplasm] + Phosphatidylethanolamine (dioctadec-11-enoyl, n-C18:1) [periplasm] | several | - | G_MDZ5616615__46__1 [MDZ5616615.1] | -
Thiol:disulfide reductase (DsbG) | Fused thiol:disulfide interchange protein (reduced) [cytoplasm] + Periplasmic disulfide isomerase/thiol-disulphide oxidase (oxidized) [periplasm] -> Fused thiol:disulfide interchange protein (oxidized) [cytoplasm] + Periplasmic disulfide isomerase/thiol-disulphide oxidase (reduced) [periplasm] | several | - | G_MDZ5613315__46__1 [MDZ5613315.1] or G_MDZ5616565__46__1 [MDZ5616565.1] | -
L-alanine transport in via sodium symport (periplasm) | Sodium [periplasm] + L-Alanine [periplasm] -> L-Alanine [cytoplasm] + Sodium [cytoplasm] | several | - | - | -
D-Malate transport via proton symport (2 H) (periplasm) | 2 H+ [periplasm] + D-Malate [periplasm] -> 2 H+ [cytoplasm] + D-Malate [cytoplasm] | several | - | G_MDZ5618369__46__1 [MDZ5618369.1] | -
Fructoselysine transport via proton symport (periplasm) | H+ [periplasm] + Fructoselysine [periplasm] -> H+ [cytoplasm] + Fructoselysine [cytoplasm] | several | - | G_MDZ5614255__46__1 [MDZ5614255.1] | -
Psicoselysine transport via proton symport (periplasm) | H+ [periplasm] + Psicoselysine [periplasm] -> H+ [cytoplasm] + Psicoselysine [cytoplasm] | several | - | G_MDZ5614255__46__1 [MDZ5614255.1] | -
Methanol reversible transport via diffusion (periplasm) | Methanol [periplasm] <-> Methanol [cytoplasm] | several | - | none (spontaneous) | -
Ethanol reversible transport via diffusion (periplasm) | Ethanol [periplasm] <-> Ethanol [cytoplasm] | several | - | none (spontaneous) | -
Dimethyl sulfoxide transport via diffusion (periplasm) | Dimethyl sulfoxide [periplasm] <-> Dimethyl sulfoxide [cytoplasm] | several | - | none (spontaneous) | -
Pyridoxal import | Pyridoxal [periplasm] -> Pyridoxal [cytoplasm] | several | - | - | -
Na+/ 2,3-Dioxo-L-gulonate symport (periplasm) | Sodium [periplasm] + 2,3-Dioxo-L-gulonate [periplasm] -> 2,3-Dioxo-L-gulonate [cytoplasm] + Sodium [cytoplasm] | several | - | G_MDZ5616156__46__1 [MDZ5616156.1] and G_MDZ5616157__46__1 [MDZ5616157.1] | -
L-tryptophan transport out (periplasm) | L-Tryptophan [cytoplasm] -> L-Tryptophan [periplasm] | several | - | G_MDZ5616759__46__1 [MDZ5616759.1] | -
L-tyrosine transport out (periplasm) | L-Tyrosine [cytoplasm] -> L-Tyrosine [periplasm] | several | - | G_MDZ5616759__46__1 [MDZ5616759.1] | -
L-phenylalanine transport out (periplasm) | L-Phenylalanine [cytoplasm] -> L-Phenylalanine [periplasm] | several | - | G_MDZ5616759__46__1 [MDZ5616759.1] | -
Quinate transport (periplasm) | Quinate [periplasm] <-> Quinate [cytoplasm] | several | - | - | -
Cystine efflux transport | L Cystine [cytoplasm] -> L Cystine [periplasm] | several | - | G_MDZ5615520__46__1 [MDZ5615520.1] | -
4-hydroxybenzoate transport out via antiporter | H+ [periplasm] + 4-Hydroxybenzoate [cytoplasm] -> H+ [cytoplasm] + 4-Hydroxybenzoate [periplasm] | several | - | G_MDZ5618754__46__1 [MDZ5618754.1] | -
L-isoleucine reversible transport via proton symport (periplasm) | H+ [periplasm] + L-Isoleucine [periplasm] -> H+ [cytoplasm] + L-Isoleucine [cytoplasm] | several | - | - | -
1-O-methyl-Beta-D-glucuronate transport via proton symport (periplasm) | H+ [periplasm] + 1-O-methyl-Beta-D-glucuronate [periplasm] -> 1-O-methyl-Beta-D-glucuronate [cytoplasm] + H+ [cytoplasm] | several | - | - | -
Copper transport out via permease (no H+) | Cu+ [cytoplasm] -> Cu+ [periplasm] | several | - | G_MDZ5615856__46__1 [MDZ5615856.1] or G_MDZ5618942__46__1 [MDZ5618942.1] or G_MDZ5617605__46__1 [MDZ5617605.1] or G_MDZ5618942__46__1 [MDZ5618942.1] or G_MDZ5617940__46__1 [MDZ5617940.1] or G_MDZ5617136__46__1 [MDZ5617136.1] or G_MDZ5617136__46__1 [MDZ5617136.1] | -
Uric acid transporter | H+ [periplasm] + Urate [periplasm] -> H+ [cytoplasm] + Urate [cytoplasm] | several | - | G_MDZ5613358__46__1 [MDZ5613358.1] or G_MDZ5618296__46__1 [MDZ5618296.1] | -
L-valine reversible transport via proton symport (periplasm) | L-Valine [periplasm] + H+ [periplasm] -> H+ [cytoplasm] + L-Valine [cytoplasm] | several | - | - | -
(S)-Propane-1,2-diol facilitated transport (periplasm) | (S)-Propane-1,2-diol [periplasm] <-> (S)-Propane-1,2-diol [cytoplasm] | several | - | - | -
Fumarate transport via proton symport (3 H) (periplasm) | Fumarate [periplasm] + 3 H+ [periplasm] -> 3 H+ [cytoplasm] + Fumarate [cytoplasm] | several | - | - | -
2-Acyl-sn-glycero-3-phosphatidate (n-C14:1) transporter via facilitated diffusion (periplasm) | 2-tetradec-7-enoyl-sn-glycerol 3-phosphate [periplasm] -> 2-tetradec-7-enoyl-sn-glycerol 3-phosphate [cytoplasm] | several | - | G_MDZ5615434__46__1 [MDZ5615434.1] | -
2-Acyl-sn-glycero-3-phosphatidate (n-C18:0) transporter via facilitated diffusion (periplasm) | 2-octadecanoyl-sn-glycerol 3-phosphate [periplasm] -> 2-octadecanoyl-sn-glycerol 3-phosphate [cytoplasm] | several | - | G_MDZ5615434__46__1 [MDZ5615434.1] | -
2-Acyl-sn-glycero-3-phosphatidate (n-C16:0) transporter via facilitated diffusion (periplasm) | 2-hexadecanoyl-sn-glycerol 3-phosphate [periplasm] -> 2-hexadecanoyl-sn-glycerol 3-phosphate [cytoplasm] | several | - | G_MDZ5615434__46__1 [MDZ5615434.1] | -
2-Acyl-sn-glycero-3-phosphatidate (n-C14:0) transporter via facilitated diffusion (periplasm) | 2-tetradecanoyl-sn-glycerol 3-phosphate [periplasm] -> 2-tetradecanoyl-sn-glycerol 3-phosphate [cytoplasm] | several | - | G_MDZ5615434__46__1 [MDZ5615434.1] | -
2-Acyl-sn-glycero-3-phosphoethanolamine (n-C18:1) transporter via facilitated diffusion (periplasm) | 2-Acyl-sn-glycero-3-phosphoethanolamine (n-C18:1) [periplasm] -> 2-Acyl-sn-glycero-3-phosphoethanolamine (n-C18:1) [cytoplasm] | several | - | G_MDZ5615434__46__1 [MDZ5615434.1] | -
2-Acyl-sn-glycero-3-phosphoglycerol (n-C12:0) transporter via facilitated diffusion (periplasm) | 2-Acyl-sn-glycero-3-phosphoglycerol (n-C12:0) [periplasm] -> 2-Acyl-sn-glycero-3-phosphoglycerol (n-C12:0) [cytoplasm] | several | - | G_MDZ5615434__46__1 [MDZ5615434.1] | -
2-Acyl-sn-glycero-3-phosphatidate (n-C18:1) transporter via facilitated diffusion (periplasm) | 2-octadec-11-enoyl-sn-glycerol 3-phosphate [periplasm] -> 2-octadec-11-enoyl-sn-glycerol 3-phosphate [cytoplasm] | several | - | G_MDZ5615434__46__1 [MDZ5615434.1] | -
2-Acyl-sn-glycero-3-phosphatidate (n-C16:1) transporter via facilitated diffusion (periplasm) | 2-hexadec-9-enoyl-sn-glycerol 3-phosphate [periplasm] -> 2-hexadec-9-enoyl-sn-glycerol 3-phosphate [cytoplasm] | several | - | G_MDZ5615434__46__1 [MDZ5615434.1] | -
2-Acyl-sn-glycero-3-phosphoethanolamine (n-C16:1) transporter via facilitated diffusion (periplasm) | 2-Acyl-sn-glycero-3-phosphoethanolamine (n-C16:1) [periplasm] -> 2-Acyl-sn-glycero-3-phosphoethanolamine (n-C16:1) [cytoplasm] | several | - | G_MDZ5615434__46__1 [MDZ5615434.1] | -
2-Acyl-sn-glycero-3-phosphoethanolamine (n-C14:1) transporter via facilitated diffusion (periplasm) | 2-Acyl-sn-glycero-3-phosphoethanolamine (n-C14:1) [periplasm] -> 2-Acyl-sn-glycero-3-phosphoethanolamine (n-C14:1) [cytoplasm] | several | - | G_MDZ5615434__46__1 [MDZ5615434.1] | -
2-Acyl-sn-glycero-3-phosphoethanolamine (n-C18:0) transporter via facilitated diffusion (periplasm) | 2-Acyl-sn-glycero-3-phosphoethanolamine (n-C18:0) [periplasm] -> 2-Acyl-sn-glycero-3-phosphoethanolamine (n-C18:0) [cytoplasm] | several | - | G_MDZ5615434__46__1 [MDZ5615434.1] | -
2-Acyl-sn-glycero-3-phosphoethanolamine (n-C16:0) transporter via facilitated diffusion (periplasm) | 2-Acyl-sn-glycero-3-phosphoethanolamine (n-C16:0) [periplasm] -> 2-Acyl-sn-glycero-3-phosphoethanolamine (n-C16:0) [cytoplasm] | several | - | G_MDZ5615434__46__1 [MDZ5615434.1] | -
2-Acyl-sn-glycero-3-phosphoethanolamine (n-C14:0) transporter via facilitated diffusion (periplasm) | 2-Acyl-sn-glycero-3-phosphoethanolamine (n-C14:0) [periplasm] -> 2-Acyl-sn-glycero-3-phosphoethanolamine (n-C14:0) [cytoplasm] | several | - | G_MDZ5615434__46__1 [MDZ5615434.1] | -
2-Acyl-sn-glycero-3-phosphoglycerol (n-C16:0) transporter via facilitated diffusion (periplasm) | 2-Acyl-sn-glycero-3-phosphoglycerol (n-C16:0) [periplasm] -> 2-Acyl-sn-glycero-3-phosphoglycerol (n-C16:0) [cytoplasm] | several | - | G_MDZ5615434__46__1 [MDZ5615434.1] | -

Subsystem: Transport, Inner Membrane